Phenylalanine metabolism in Propionibacterium propionicum (strain F0230a)
Subsystem of Path2Models BMID000000142675, a genome-scale metabolic model of Propionibacterium propionicum (strain F0230a). It holds 10 reactions and 7 genes.
The model assigns no subsystems; reactions are grouped by the KEGG pathway of their KEGG reaction, so a group may be only a fragment of its pathway. Arrows are two-way because the pipeline did not curate directions.

- H2O + dioxygen + phenylethylamine ⇌ NH4(+) + hydrogen peroxide + phenylacetaldehyde in the intracellular. Phenethylamine:oxygen oxidoreductase (deaminating) (EC 1.4.3.21, 1.4.3.22, 1.4.3.4, 1.4.3.6), encoded by HMPREF9154_2801. KEGG R02613.
- H(+) + H2O + 2-phenylacetamide ⇌ H(+) + NH4(+) + phenylacetate in the intracellular. 2-phenylacetamide amidohydrolase (EC 3.5.1.4), encoded by HMPREF9154_1050. KEGG R02540.
- H2O + NAD(+) + L-phenylalanine ⇌ H(+) + NADH(2-) + NH4(+) + keto-phenylpyruvate in the intracellular. L-phenylalanine:NAD+ oxidoreductase (deaminating) (EC 1.4.1.20, 1.4.1.9), encoded by HMPREF9154_1664 or HMPREF9154_1944. KEGG R00688.
- H(+) + NADH(2-) + dioxygen + (2E)-3-phenylprop-2-enoate ⇌ (2E)-3-(cis-5,6-dihydroxycyclohexa-1,3-dien-1-yl)prop-2-enoate + NAD(+) in the intracellular. trans-cinnamate,NADH:oxygen oxidoreductase (2,3-hydroxylating) (EC 1.14.12.19), encoded by HMPREF9154_1082. KEGG R06783.
- H(+) + NADH(2-) + 3-phenylpropionate + dioxygen ⇌ 3-(cis-5,6-dihydroxycyclohexa-1,3-dienyl)propanoate + NAD(+) in the intracellular. 3-phenylpropanoate,NADH:oxygen oxidoreductase (2,3-hydroxylating) (EC 1.14.12.19), encoded by HMPREF9154_1082. KEGG R06782.
- H2O + dioxygen + L-phenylalanine ⇌ NH4(+) + keto-phenylpyruvate + hydrogen peroxide in the intracellular. L-Phenylalanine:oxygen oxidoreductase (deaminating) (EC 1.4.3.2), encoded by HMPREF9154_1664 or HMPREF9154_1944. KEGG R00689.
- 2-oxoglutarate + L-phenylalanine ⇌ keto-phenylpyruvate + L-glutamate in the intracellular. L-Phenylalanine:2-oxoglutarate aminotransferase (EC 2.6.1.1, 2.6.1.24, 2.6.1.42, 2.6.1.5, 2.6.1.57, 2.6.1.58, 2.6.1.60, 2.6.1.7, 2.6.1.9), encoded by HMPREF9154_1944 or HMPREF9154_1664. KEGG R00694.
- pyruvate + L-phenylalanine ⇌ keto-phenylpyruvate + L-alanine zwitterion in the intracellular. L-phenylalanine:pyruvate aminotransferase (EC 2.6.1.58), encoded by HMPREF9154_1664 or HMPREF9154_1944. KEGG R00692.
- benzoate + glycine ⇌ N-benzoylglycine + H2O in the intracellular. N-Benzoylglycine amidohydrolase (EC 3.5.1.32), encoded by HMPREF9154_2527. KEGG R01424.
- H2O + 2,3-didehydroadipoyl-CoA ⇌ 3-hydroxyadipyl-CoA in the intracellular. (3S)-3-hydroxyacyl-CoA hydro-lyase (EC 4.2.1.17), encoded by HMPREF9154_3171. KEGG R06942.

Genes: HMPREF9154_2801, HMPREF9154_1944, HMPREF9154_1664, HMPREF9154_1050, HMPREF9154_1082, HMPREF9154_2527, HMPREF9154_3171